Folate Metabolism in Corynebacterium glutamicum ATCC 13032
Subsystem of iCW773_fyc (ziyuanzu/PYF), a genome-scale metabolic model of Corynebacterium glutamicum ATCC 13032. It holds 6 reactions and 4 genes.
The model file names no subsystems; reactions are grouped by the subsystem or pathway that their identifiers have in BiGG, VMH, KEGG or MetaCyc, so a group may be only a fragment of its pathway.

1. Aminomethyltransferase, EC 2.1.2.10
   5-Formyltetrahydrofolate + H+ => H2O + 5,10_Methenyltetrahydrofolate  (cytosol)
   Genes: cg1003 Closed in the default model.

2. methenyltetrahydrofolate cyclohydrolase, EC 1.5.1.15, 3.5.4.9
   H2O + 5,10_Methenyltetrahydrofolate => 10-Formyltetrahydrofolate + H+  (cytosol)
   Genes: cg0750

3. formyltetrahydrofolate deformylase, EC 3.5.1.10
   10-Formyltetrahydrofolate + H2O => Formate + H+ + 5,6,7,8-Tetrahydrofolate  (cytosol)
   Genes: cg0457

4. Glycine Cleavage System, EC 1.4.4.2, 1.8.1.4, 2.1.2.10
   Glycine + Nicotinamide adenine dinucleotide + 5,6,7,8-Tetrahydrofolate => CO2 + 5,10_Methylenetetrahydrofolate + Nicotinamide adenine dinucleotide - reduced + Ammonium  (cytosol)

5. methylenetetrahydrofolate dehydrogenase (NADP), EC 1.5.1.5
   5,10_Methylenetetrahydrofolate + Nicotinamide adenine dinucleotide phosphate => 5,10_Methenyltetrahydrofolate + Nicotinamide adenine dinucleotide phosphate - reduced  (cytosol)
   Genes: cg0750

6. 5,10_Methylenetetrahydrofolate reductase (NADH), EC 1.5.1.20
   2 H+ + 5,10_Methylenetetrahydrofolate + Nicotinamide adenine dinucleotide - reduced => 5_Methyltetrahydrofolate + Nicotinamide adenine dinucleotide  (cytosol)
   Genes: cg2383